bin_41 (msysbio/microbetag): superpathway of chorismate metabolism
Organism: an organism or community that the file does not name
3 reactions and 3 genes.
The model file names no subsystems; reactions are grouped by the subsystem or pathway that their identifiers have in BiGG, VMH, KEGG or MetaCyc, so a group may be only a fragment of its pathway.

1. GTP 7,8-8,9-dihydrolase (rxn00299_c0), EC 3.5.4.16
   GTP + H2O -> Formate + 7,8-Dihydroneopterin 3'-triphosphate + H+  (cytosol)
   Genes: bin_41.peg.4606

2. 1,4-dihydroxy-2-naphthoate octaprenyltransferase (rxn08333_c0), EC 2.5.1.74
   Farnesylfarnesylgeraniol + 1-4-Dihydroxy-2-naphthoate -> 2-Demethylmenaquinol 8 + CO2 + PPi  (cytosol)
   Genes: bin_41.peg.4182

3. S-adenosylmethione:2-demthylmenaquinole methyltransferase (menaquinone 8) (rxn08130_c0), EC 2.1.1.163
   S-Adenosyl-L-methionine + 2-Demethylmenaquinol 8 <-> S-Adenosyl-homocysteine + H+ + Menaquinol 8  (cytosol)
   Genes: bin_41.peg.4244

Genes: bin_41.peg.4606, bin_41.peg.4182, bin_41.peg.4244